Monoterpenoid biosynthesis in Listeria monocytogenes serotype 1/2a str. 02-5993
Subsystem of 1196180.3 (emmamglass/PATHGENN), a genome-scale metabolic model of Listeria monocytogenes serotype 1/2a str. 02-5993. It holds 3 reactions and 1 gene.
The model file names no subsystems; reactions are grouped by the subsystem or pathway that their identifiers have in BiGG, VMH, KEGG or MetaCyc, so a group may be only a fragment of its pathway.

reaction | equation | compartment | EC | gene rule | PMID
(-)-Limonene,NADPH:oxygen oxidoreductase (6-hydroxylating) | Limonene + NADPH + O2 + H+ -> (-)-trans-Carveol + H2O + NADP | cytosol | 1.14.13.48 | ag:AAC25032 | -
Carveol Dehydrogenase | NADP + (-)-trans-Carveol <-> Carvol + NADPH + H+ | cytosol | 1.1.1.243 | ag:AAC25032 | -
(-)-Limonene,NADPH:oxygen oxidoreductase (7-hydroxylating) | NADPH + O2 + H+ + Limonene -> Perillyl alcohol + H2O + NADP | cytosol | 1.14.13.49 | ag:AAC25032 | -